Glutamate metabolism in Helicobacter bilis ATCC 43879
Subsystem of AGORA2 Helicobacter bilis ATCC 43879, a genome-scale metabolic model of Helicobacter bilis ATCC 43879, version 2.01. It holds 9 reactions and 7 genes.
Reactions are grouped by the subsystem they have in other AGORA2 strains.

- D-Glutamate <=> L-glutamate in the cytoplasm. glutamate racemase (EC 5.1.1.3), encoded by 613026.4.228.peg.
- 4-Aminobutanoate + 2-Oxoglutarate <=> L-glutamate + Succinic semialdehyde in the cytoplasm. 4-aminobutyrate transaminase (EC 2.6.1.19), encoded by 613026.4.peg.36.
- ATP + L-glutamate + Ammonium => ADP + L-glutamine + proton + hydrogenphosphate in the cytoplasm. Glutamine Synthetase (EC 6.3.1.2), encoded by 613026.4.2278_18.peg.
- 2 L-glutamate + Nicotinamide adenine dinucleotide phosphate <=> 2-Oxoglutarate + L-glutamine + proton + Nicotinamide adenine dinucleotide phosphate - reduced in the cytoplasm. L-Glutamate:NADP+ oxidoreductase (transaminating) (EC 1.4.1.13), encoded by 613026.4.peg.200.
- L-glutamate + Water + Nicotinamide adenine dinucleotide phosphate <=> 2-Oxoglutarate + proton + Nicotinamide adenine dinucleotide phosphate - reduced + Ammonium in the cytoplasm. glutamate dehydrogenase (NADP) (EC 1.4.1.4), encoded by 613026.4.1102_8.peg.
- 2-Oxoglutarate + L-glutamine + proton + Nicotinamide adenine dinucleotide - reduced => 2 L-glutamate + Nicotinamide adenine dinucleotide in the cytoplasm. glutamate synthase (NADH2) (EC 1.4.1.13), encoded by 613026.4.200_2.peg.
- 2-Oxoglutarate + L-glutamine + proton + Nicotinamide adenine dinucleotide phosphate - reduced => 2 L-glutamate + Nicotinamide adenine dinucleotide phosphate in the cytoplasm. glutamate synthase (NADPH) (EC 1.4.1.13), encoded by 613026.4.peg.200.
- 1-Pyrroline-5-carboxylate + 2 Water + Nicotinamide adenine dinucleotide => L-glutamate + proton + Nicotinamide adenine dinucleotide - reduced in the cytoplasm. 1-pyrroline-5-carboxylate dehydrogenase (EC 1.5.1.12), encoded by 613026.4.peg.1536.
- L-Glutamate 5-semialdehyde + Water + Nicotinamide adenine dinucleotide => L-glutamate + 2 proton + Nicotinamide adenine dinucleotide - reduced in the cytoplasm. 1-pyrroline-5-carboxylate dehydrogenase (EC 1.5.1.12), encoded by 613026.4.peg.1536.

Genes: 613026.4.peg.36, 613026.4.2278_18.peg, 613026.4.1102_8.peg, 613026.4.peg.200, 613026.4.228.peg, 613026.4.200_2.peg, 613026.4.peg.1536